Reactions with no subsystem in an organism or community that the file does not name
Subsystem of bin6.mdl (vicru93/Community-scale-metabolic-modelling-in-AD), a genome-scale metabolic model of an organism or community that the file does not name. It holds 74 reactions and 204 genes.

- CTP + 1,2-diisohexadecanoyl-sn-glycerol 3-phosphate → PPi + H+ + CDP-1,2-diisohexadecanoylglycerol in the cytosol. isohexadecanoyl-phosphatidate cytidylyltransferase (EC 2.7.7.41), encoded by bin6_SPAdes_re-assembly_contigs.fa_assembly.RAST.CDS.1670_mRNA and bin6_SPAdes_re-assembly_contigs.fa_assembly.RAST.CDS.1670.
- Glycerol-3-phosphate + CDP-1,2-diisohexadecanoylglycerol ⇌ CMP + Diisohexadecanoylphosphatidylglycerophosphate in the cytosol. isohexadecanoyl-CDPdiacylglycerol:sn-glycerol-3-phosphate 3-phosphatidyltransferase (EC 2.7.8.5), encoded by bin6_SPAdes_re-assembly_contigs.fa_assembly.RAST.CDS.185 and bin6_SPAdes_re-assembly_contigs.fa_assembly.RAST.CDS.185_mRNA.
- H2O + Gly-Phe ⇌ Glycine + L-Phenylalanine in the cytosol. Gly-Phe aminopeptidase (EC 3.4.11.2), encoded by (bin6_SPAdes_re-assembly_contigs.fa_assembly.RAST.CDS.480 and bin6_SPAdes_re-assembly_contigs.fa_assembly.RAST.CDS.480_mRNA) or (bin6_SPAdes_re-assembly_contigs.fa_assembly.RAST.CDS.1279 and bin6_SPAdes_re-assembly_contigs.fa_assembly.RAST.CDS.1279_mRNA).
- H2O + L-alanylglycine ⇌ Glycine + L-Alanine in the cytosol. aminopeptidase (EC 3.4.13.18), encoded by (bin6_SPAdes_re-assembly_contigs.fa_assembly.RAST.CDS.480 and bin6_SPAdes_re-assembly_contigs.fa_assembly.RAST.CDS.480_mRNA) or (bin6_SPAdes_re-assembly_contigs.fa_assembly.RAST.CDS.1279 and bin6_SPAdes_re-assembly_contigs.fa_assembly.RAST.CDS.1279_mRNA).
- H2O + Gly-Tyr ⇌ Glycine + L-Tyrosine in the cytosol. Gly-Try aminopeptidase (EC 3.4.11.2), encoded by (bin6_SPAdes_re-assembly_contigs.fa_assembly.RAST.CDS.480 and bin6_SPAdes_re-assembly_contigs.fa_assembly.RAST.CDS.480_mRNA) or (bin6_SPAdes_re-assembly_contigs.fa_assembly.RAST.CDS.1279 and bin6_SPAdes_re-assembly_contigs.fa_assembly.RAST.CDS.1279_mRNA).
- H2O + Gly-Gln ⇌ Glycine + L-Glutamine in the cytosol. aminopeptidase (EC 3.4.13.18), encoded by (bin6_SPAdes_re-assembly_contigs.fa_assembly.RAST.CDS.480 and bin6_SPAdes_re-assembly_contigs.fa_assembly.RAST.CDS.480_mRNA) or (bin6_SPAdes_re-assembly_contigs.fa_assembly.RAST.CDS.1279 and bin6_SPAdes_re-assembly_contigs.fa_assembly.RAST.CDS.1279_mRNA).
- H2O + Gly-Cys ⇌ Glycine + L-Cysteine in the cytosol. Gly-Cys aminopeptidase (EC 3.4.11.2), encoded by (bin6_SPAdes_re-assembly_contigs.fa_assembly.RAST.CDS.480 and bin6_SPAdes_re-assembly_contigs.fa_assembly.RAST.CDS.480_mRNA) or (bin6_SPAdes_re-assembly_contigs.fa_assembly.RAST.CDS.1279 and bin6_SPAdes_re-assembly_contigs.fa_assembly.RAST.CDS.1279_mRNA).
- 0.493258 L-Glutamate + 27.0994 H2O + 34.842 ATP + 0.773571 Glycine + 0.505647 L-Alanine + 0.611733 L-Lysine + 0.280313 L-Aspartate + 0.365491 L-Arginine + 0.493258 L-Glutamine + 0.409629 L-Serine + 0.214494 L-Methionine + 0.102988 L-Tryptophan + 0.332968 L-Phenylalanine + 0.209848 L-Tyrosine + 0.107634 L-Cysteine + 0.656645 L-Leucine + 0.154869 L-Histidine + 0.304318 L-Proline + 0.280313 L-Asparagine + 0.581533 L-Valine + 0.353101 L-Threonine + 0.511068 L-Isoleucine → Protein + 34.842 ADP + 34.842 Phosphate + 34.842 H+ in the cytosol. Protein synthesis (B. subtilis), encoded by bin6_SPAdes_re-assembly_contigs.fa_assembly.RAST.CDS.1665 and bin6_SPAdes_re-assembly_contigs.fa_assembly.RAST.CDS.484 and bin6_SPAdes_re-assembly_contigs.fa_assembly.RAST.CDS.1510 and bin6_SPAdes_re-assembly_contigs.fa_assembly.RAST.CDS.695 and bin6_SPAdes_re-assembly_contigs.fa_assembly.RAST.CDS.1336_mRNA and bin6_SPAdes_re-assembly_contigs.fa_assembly.RAST.CDS.472 and bin6_SPAdes_re-assembly_contigs.fa_assembly.RAST.CDS.1549 and bin6_SPAdes_re-assembly_contigs.fa_assembly.RAST.CDS.1734 and bin6_SPAdes_re-assembly_contigs.fa_assembly.RAST.CDS.273_mRNA and bin6_SPAdes_re-assembly_contigs.fa_assembly.RAST.CDS.485 and bin6_SPAdes_re-assembly_contigs.fa_assembly.RAST.CDS.701_mRNA and bin6_SPAdes_re-assembly_contigs.fa_assembly.RAST.CDS.707 and bin6_SPAdes_re-assembly_contigs.fa_assembly.RAST.CDS.1300_mRNA and bin6_SPAdes_re-assembly_contigs.fa_assembly.RAST.CDS.475 and bin6_SPAdes_re-assembly_contigs.fa_assembly.RAST.CDS.487 and bin6_SPAdes_re-assembly_contigs.fa_assembly.RAST.CDS.731 and bin6_SPAdes_re-assembly_contigs.fa_assembly.RAST.CDS.694 and bin6_SPAdes_re-assembly_contigs.fa_assembly.RAST.CDS.474 and bin6_SPAdes_re-assembly_contigs.fa_assembly.RAST.CDS.698 and bin6_SPAdes_re-assembly_contigs.fa_assembly.RAST.CDS.476_mRNA and bin6_SPAdes_re-assembly_contigs.fa_assembly.RAST.CDS.603_mRNA and bin6_SPAdes_re-assembly_contigs.fa_assembly.RAST.CDS.273 and bin6_SPAdes_re-assembly_contigs.fa_assembly.RAST.CDS.875 and bin6_SPAdes_re-assembly_contigs.fa_assembly.RAST.CDS.693 and bin6_SPAdes_re-assembly_contigs.fa_assembly.RAST.CDS.483_mRNA and bin6_SPAdes_re-assembly_contigs.fa_assembly.RAST.CDS.737 and bin6_SPAdes_re-assembly_contigs.fa_assembly.RAST.CDS.975_mRNA and bin6_SPAdes_re-assembly_contigs.fa_assembly.RAST.CDS.604 and bin6_SPAdes_re-assembly_contigs.fa_assembly.RAST.CDS.1182_mRNA and bin6_SPAdes_re-assembly_contigs.fa_assembly.RAST.CDS.188_mRNA and bin6_SPAdes_re-assembly_contigs.fa_assembly.RAST.CDS.61_mRNA and bin6_SPAdes_re-assembly_contigs.fa_assembly.RAST.CDS.697 and bin6_SPAdes_re-assembly_contigs.fa_assembly.RAST.CDS.604_mRNA and bin6_SPAdes_re-assembly_contigs.fa_assembly.RAST.CDS.179_mRNA and bin6_SPAdes_re-assembly_contigs.fa_assembly.RAST.CDS.1688_mRNA and bin6_SPAdes_re-assembly_contigs.fa_assembly.RAST.CDS.695_mRNA and bin6_SPAdes_re-assembly_contigs.fa_assembly.RAST.CDS.439_mRNA and bin6_SPAdes_re-assembly_contigs.fa_assembly.RAST.CDS.1551 and bin6_SPAdes_re-assembly_contigs.fa_assembly.RAST.CDS.697_mRNA and bin6_SPAdes_re-assembly_contigs.fa_assembly.RAST.CDS.975 and bin6_SPAdes_re-assembly_contigs.fa_assembly.RAST.CDS.107 and bin6_SPAdes_re-assembly_contigs.fa_assembly.RAST.CDS.235_mRNA and bin6_SPAdes_re-assembly_contigs.fa_assembly.RAST.CDS.1464_mRNA and bin6_SPAdes_re-assembly_contigs.fa_assembly.RAST.CDS.1221 and bin6_SPAdes_re-assembly_contigs.fa_assembly.RAST.CDS.702 and bin6_SPAdes_re-assembly_contigs.fa_assembly.RAST.CDS.61 and bin6_SPAdes_re-assembly_contigs.fa_assembly.RAST.CDS.874_mRNA and bin6_SPAdes_re-assembly_contigs.fa_assembly.RAST.CDS.693_mRNA and bin6_SPAdes_re-assembly_contigs.fa_assembly.RAST.CDS.477 and bin6_SPAdes_re-assembly_contigs.fa_assembly.RAST.CDS.1107 and bin6_SPAdes_re-assembly_contigs.fa_assembly.RAST.CDS.1300 and bin6_SPAdes_re-assembly_contigs.fa_assembly.RAST.CDS.487_mRNA and bin6_SPAdes_re-assembly_contigs.fa_assembly.RAST.CDS.1569 and bin6_SPAdes_re-assembly_contigs.fa_assembly.RAST.CDS.1510_mRNA and bin6_SPAdes_re-assembly_contigs.fa_assembly.RAST.CDS.696 and bin6_SPAdes_re-assembly_contigs.fa_assembly.RAST.CDS.1759 and bin6_SPAdes_re-assembly_contigs.fa_assembly.RAST.CDS.976_mRNA and bin6_SPAdes_re-assembly_contigs.fa_assembly.RAST.CDS.1516 and bin6_SPAdes_re-assembly_contigs.fa_assembly.RAST.CDS.488_mRNA and bin6_SPAdes_re-assembly_contigs.fa_assembly.RAST.CDS.475_mRNA and bin6_SPAdes_re-assembly_contigs.fa_assembly.RAST.CDS.422 and bin6_SPAdes_re-assembly_contigs.fa_assembly.RAST.CDS.107_mRNA and bin6_SPAdes_re-assembly_contigs.fa_assembly.RAST.CDS.699_mRNA and bin6_SPAdes_re-assembly_contigs.fa_assembly.RAST.CDS.874 and bin6_SPAdes_re-assembly_contigs.fa_assembly.RAST.CDS.704_mRNA and bin6_SPAdes_re-assembly_contigs.fa_assembly.RAST.CDS.179 and bin6_SPAdes_re-assembly_contigs.fa_assembly.RAST.CDS.1221_mRNA and bin6_SPAdes_re-assembly_contigs.fa_assembly.RAST.CDS.486 and bin6_SPAdes_re-assembly_contigs.fa_assembly.RAST.CDS.476 and bin6_SPAdes_re-assembly_contigs.fa_assembly.RAST.CDS.1759_mRNA and bin6_SPAdes_re-assembly_contigs.fa_assembly.RAST.CDS.1665_mRNA and bin6_SPAdes_re-assembly_contigs.fa_assembly.RAST.CDS.737_mRNA and bin6_SPAdes_re-assembly_contigs.fa_assembly.RAST.CDS.702_mRNA and bin6_SPAdes_re-assembly_contigs.fa_assembly.RAST.CDS.1465 and bin6_SPAdes_re-assembly_contigs.fa_assembly.RAST.CDS.483 and bin6_SPAdes_re-assembly_contigs.fa_assembly.RAST.CDS.488 and bin6_SPAdes_re-assembly_contigs.fa_assembly.RAST.CDS.1336 and bin6_SPAdes_re-assembly_contigs.fa_assembly.RAST.CDS.484_mRNA and bin6_SPAdes_re-assembly_contigs.fa_assembly.RAST.CDS.439 and bin6_SPAdes_re-assembly_contigs.fa_assembly.RAST.CDS.1171_mRNA and bin6_SPAdes_re-assembly_contigs.fa_assembly.RAST.CDS.705_mRNA and bin6_SPAdes_re-assembly_contigs.fa_assembly.RAST.CDS.797_mRNA and bin6_SPAdes_re-assembly_contigs.fa_assembly.RAST.CDS.703_mRNA and bin6_SPAdes_re-assembly_contigs.fa_assembly.RAST.CDS.188 and bin6_SPAdes_re-assembly_contigs.fa_assembly.RAST.CDS.698_mRNA and bin6_SPAdes_re-assembly_contigs.fa_assembly.RAST.CDS.1516_mRNA and bin6_SPAdes_re-assembly_contigs.fa_assembly.RAST.CDS.486_mRNA and bin6_SPAdes_re-assembly_contigs.fa_assembly.RAST.CDS.699 and bin6_SPAdes_re-assembly_contigs.fa_assembly.RAST.CDS.253 and bin6_SPAdes_re-assembly_contigs.fa_assembly.RAST.CDS.704 and bin6_SPAdes_re-assembly_contigs.fa_assembly.RAST.CDS.603 and bin6_SPAdes_re-assembly_contigs.fa_assembly.RAST.CDS.705 and bin6_SPAdes_re-assembly_contigs.fa_assembly.RAST.CDS.700_mRNA and bin6_SPAdes_re-assembly_contigs.fa_assembly.RAST.CDS.235 and bin6_SPAdes_re-assembly_contigs.fa_assembly.RAST.CDS.875_mRNA and bin6_SPAdes_re-assembly_contigs.fa_assembly.RAST.CDS.1705_mRNA and bin6_SPAdes_re-assembly_contigs.fa_assembly.RAST.CDS.976 and bin6_SPAdes_re-assembly_contigs.fa_assembly.RAST.CDS.703 and bin6_SPAdes_re-assembly_contigs.fa_assembly.RAST.CDS.1688 and bin6_SPAdes_re-assembly_contigs.fa_assembly.RAST.CDS.1465_mRNA and bin6_SPAdes_re-assembly_contigs.fa_assembly.RAST.CDS.472_mRNA and bin6_SPAdes_re-assembly_contigs.fa_assembly.RAST.CDS.700 and bin6_SPAdes_re-assembly_contigs.fa_assembly.RAST.CDS.1734_mRNA and bin6_SPAdes_re-assembly_contigs.fa_assembly.RAST.CDS.696_mRNA and bin6_SPAdes_re-assembly_contigs.fa_assembly.RAST.CDS.694_mRNA and bin6_SPAdes_re-assembly_contigs.fa_assembly.RAST.CDS.706_mRNA and bin6_SPAdes_re-assembly_contigs.fa_assembly.RAST.CDS.1569_mRNA and bin6_SPAdes_re-assembly_contigs.fa_assembly.RAST.CDS.701 and bin6_SPAdes_re-assembly_contigs.fa_assembly.RAST.CDS.738_mRNA and bin6_SPAdes_re-assembly_contigs.fa_assembly.RAST.CDS.1107_mRNA and bin6_SPAdes_re-assembly_contigs.fa_assembly.RAST.CDS.1182 and bin6_SPAdes_re-assembly_contigs.fa_assembly.RAST.CDS.1171 and bin6_SPAdes_re-assembly_contigs.fa_assembly.RAST.CDS.1464 and bin6_SPAdes_re-assembly_contigs.fa_assembly.RAST.CDS.738 and bin6_SPAdes_re-assembly_contigs.fa_assembly.RAST.CDS.797 and bin6_SPAdes_re-assembly_contigs.fa_assembly.RAST.CDS.485_mRNA and bin6_SPAdes_re-assembly_contigs.fa_assembly.RAST.CDS.731_mRNA and bin6_SPAdes_re-assembly_contigs.fa_assembly.RAST.CDS.1549_mRNA and bin6_SPAdes_re-assembly_contigs.fa_assembly.RAST.CDS.706 and bin6_SPAdes_re-assembly_contigs.fa_assembly.RAST.CDS.1705.
- 0.0185166 DNA + 0.520917 Protein + 0.0580167 mRNA + 0.00665309 CoA + 0.00665309 ACP + 0.00665309 NAD + 0.00665309 NADP + 0.00665309 K+ + 0.00665309 Mg + 0.00665309 fe3 + 0.00665309 Ca2+ + 0.00665309 Cl- + 0.00665309 Co2+ + 0.00665309 Cu2+ + 0.00665309 FAD + 0.00665309 Fe2+ + 0.00665309 Mn2+ + 0.00665309 Sulfate + 0.00665309 Zn2+ + 0.00665309 Pyridoxal phosphate + 0.00665309 Riboflavin + 0.00665309 S-Adenosyl-L-methionine + 0.00665309 10-Formyltetrahydrofolate + 0.00665309 Tetrahydrofolate + 0.00665309 5-Methyltetrahydrofolate + 0.00665309 GSH + 0.00665309 Heme + 0.00665309 Siroheme + 0.00665309 Spermidine + 0.00665309 Putrescine + 0.00665309 TPP + 0.00665309 Ubiquinone-8 + 0.00665309 2-Demethylmenaquinone 8 + 0.00665309 Menaquinone 8 + 0.00665309 Calomide + 0.00665309 BIOT + 0.00665309 FMN + 0.00665309 UDP-N-acetylglucosamine + 0.0225795 Stearoylcardiolipin (B. subtilis) + 0.0225795 Phosphatidylglycerol dioctadecanoyl + 0.0225795 phosphatidylethanolamine dioctadecanoyl + 0.00300115 Stearoyllipoteichoic acid (n=24), linked, unsubstituted + 0.00300115 Stearoyllipoteichoic acid (n=24), linked, glucose substituted + 0.00300115 Stearoyllipoteichoic acid (n=24), linked, N-acetyl-D-glucosamine + 0.00300115 Stearoyllipoteichoic acid (n=24), linked, D-alanine substituted + 0.00300115 glycerol teichoic acid (n=45), linked, unsubstituted + 0.00300115 glycerol teichoic acid (n=45), linked, D-ala substituted + 0.00300115 glycerol teichoic acid (n=45), linked, glucose substituted + 0.00300115 tcam + 0.00300115 Bactoprenyl diphosphate + 0.00300115 Peptidoglycan polymer (n subunits) + 40 ATP + 40 H2O → 0.00665309 apo-ACP + 39.9933 Phosphate + 0.00665309 Dimethylbenzimidazole + 0.00665309 Cobinamide + 0.0120046 Peptidoglycan polymer (n-1 subunits) + 40 ADP + 40 H+ + Biomass in the cytosol. GramNegativeBiomass, no gene assigned.
- Undecaprenyl-diphospho-N-acetylmuramoyl--N-acetylglucosamine-L-ala-D-glu-meso-2-6-diaminopimeloyl-D-ala-D-ala + Peptidoglycan polymer (n-1 subunits) ⇌ Bactoprenyl diphosphate + Peptidoglycan polymer (n subunits) in the cytosol. Peptidoglycan subunit synthesis, encoded by bin6_SPAdes_re-assembly_contigs.fa_assembly.RAST.CDS.418.
- Prenol-45n teichoic acid-glucose substituted + Peptidoglycan polymer (n-1 subunits) → H+ + Undecaprenylphosphate + glycerol teichoic acid (n=45), linked, glucose substituted in the cytosol. Teichoic acid (glucose substituted) export (EC 3.6.3.40), no gene assigned.
- Prenol-45n teichoic acid + Peptidoglycan polymer (n-1 subunits) → H+ + Undecaprenylphosphate + glycerol teichoic acid (n=45), linked, unsubstituted in the cytosol. Teichoic acid (unsubstituted) export (EC 3.6.3.40), no gene assigned.
- Prenol-45n teichoic acid-alanine substituted + Peptidoglycan polymer (n-1 subunits) → H+ + Undecaprenylphosphate + glycerol teichoic acid (n=45), linked, D-ala substituted in the cytosol. Teichoic acid (D-alanine substituted) export (EC 3.6.3.40), no gene assigned.
- H2O + Gly-Leu ⇌ Glycine + L-Leucine in the cytosol. Gly-Leu aminopeptidase (EC 3.4.11.2), encoded by (bin6_SPAdes_re-assembly_contigs.fa_assembly.RAST.CDS.480 and bin6_SPAdes_re-assembly_contigs.fa_assembly.RAST.CDS.480_mRNA) or (bin6_SPAdes_re-assembly_contigs.fa_assembly.RAST.CDS.1279 and bin6_SPAdes_re-assembly_contigs.fa_assembly.RAST.CDS.1279_mRNA).
- H2O + Gly-Met ⇌ Glycine + L-Methionine in the cytosol. aminopeptidase (EC 3.4.13.18), encoded by (bin6_SPAdes_re-assembly_contigs.fa_assembly.RAST.CDS.480 and bin6_SPAdes_re-assembly_contigs.fa_assembly.RAST.CDS.480_mRNA) or (bin6_SPAdes_re-assembly_contigs.fa_assembly.RAST.CDS.1279 and bin6_SPAdes_re-assembly_contigs.fa_assembly.RAST.CDS.1279_mRNA).
- H2O + gly-asn-L ⇌ Glycine + L-Asparagine in the cytosol. methionyl aminopeptidase, encoded by (bin6_SPAdes_re-assembly_contigs.fa_assembly.RAST.CDS.480 and bin6_SPAdes_re-assembly_contigs.fa_assembly.RAST.CDS.480_mRNA) or (bin6_SPAdes_re-assembly_contigs.fa_assembly.RAST.CDS.1279 and bin6_SPAdes_re-assembly_contigs.fa_assembly.RAST.CDS.1279_mRNA).
- H2O + H+ + met-L-ala-L ⇌ L-Alanine + L-Methionine in the cytosol. methionyl aminopeptidase, encoded by (bin6_SPAdes_re-assembly_contigs.fa_assembly.RAST.CDS.480 and bin6_SPAdes_re-assembly_contigs.fa_assembly.RAST.CDS.480_mRNA) or (bin6_SPAdes_re-assembly_contigs.fa_assembly.RAST.CDS.1279 and bin6_SPAdes_re-assembly_contigs.fa_assembly.RAST.CDS.1279_mRNA).
- H2O + ala-L-Thr-L ⇌ L-Alanine + L-Threonine in the cytosol. methionyl aminopeptidase, encoded by (bin6_SPAdes_re-assembly_contigs.fa_assembly.RAST.CDS.480 and bin6_SPAdes_re-assembly_contigs.fa_assembly.RAST.CDS.480_mRNA) or (bin6_SPAdes_re-assembly_contigs.fa_assembly.RAST.CDS.1279 and bin6_SPAdes_re-assembly_contigs.fa_assembly.RAST.CDS.1279_mRNA).
- H2O + Ala-Gln ⇌ L-Alanine + L-Glutamine in the cytosol. aminopeptidase (EC 3.4.13.18), encoded by bin6_SPAdes_re-assembly_contigs.fa_assembly.RAST.CDS.1279 and bin6_SPAdes_re-assembly_contigs.fa_assembly.RAST.CDS.1279_mRNA.
- H2O + ala-L-glu-L ⇌ L-Glutamate + L-Alanine in the cytosol. methionyl aminopeptidase, encoded by (bin6_SPAdes_re-assembly_contigs.fa_assembly.RAST.CDS.480 and bin6_SPAdes_re-assembly_contigs.fa_assembly.RAST.CDS.480_mRNA) or (bin6_SPAdes_re-assembly_contigs.fa_assembly.RAST.CDS.1279 and bin6_SPAdes_re-assembly_contigs.fa_assembly.RAST.CDS.1279_mRNA).
- L-Glutamate + H+ + L-3-Cyanoalanine → H2O + CO2 + gamma-Glutamyl-3-aminopropiononitrile in the cytosol. gamma-glutamyltranspeptidase family protein (EC 2.3.2.2), encoded by bin6_SPAdes_re-assembly_contigs.fa_assembly.RAST.CDS.690.
- H2O + ala-L-asp-L ⇌ L-Alanine + L-Aspartate in the cytosol. aminopeptidase (EC 3.4.13.18), encoded by (bin6_SPAdes_re-assembly_contigs.fa_assembly.RAST.CDS.480 and bin6_SPAdes_re-assembly_contigs.fa_assembly.RAST.CDS.480_mRNA) or (bin6_SPAdes_re-assembly_contigs.fa_assembly.RAST.CDS.1279 and bin6_SPAdes_re-assembly_contigs.fa_assembly.RAST.CDS.1279_mRNA).
- H2O + Ala-His ⇌ L-Alanine + L-Histidine in the cytosol. aminopeptidase (EC 3.4.13.18), encoded by (bin6_SPAdes_re-assembly_contigs.fa_assembly.RAST.CDS.480 and bin6_SPAdes_re-assembly_contigs.fa_assembly.RAST.CDS.480_mRNA) or (bin6_SPAdes_re-assembly_contigs.fa_assembly.RAST.CDS.1279 and bin6_SPAdes_re-assembly_contigs.fa_assembly.RAST.CDS.1279_mRNA).
- 5-methyl-3-hydroxy-hexanoyl-ACP ⇌ H2O + 5-methyl-trans-hex-2-enoyl-ACP in the cytosol. 5-methyl-3-hydroxy-hexanoyl-ACP hydro-lyase (EC 4.2.1.0), encoded by bin6_SPAdes_re-assembly_contigs.fa_assembly.RAST.CDS.346_mRNA and bin6_SPAdes_re-assembly_contigs.fa_assembly.RAST.CDS.346.
- 7-methyl-3-hydroxy-octanoyl-ACP ⇌ H2O + 7-methyl-trans-oct-2-enoyl-ACP in the cytosol. 7-methyl-3-hydroxy-octanoyl-ACP hydro-lyase (EC 4.2.1.0), encoded by bin6_SPAdes_re-assembly_contigs.fa_assembly.RAST.CDS.346_mRNA and bin6_SPAdes_re-assembly_contigs.fa_assembly.RAST.CDS.346.
- H2O + gly-pro-L → Glycine + L-Proline in the cytosol. methionyl aminopeptidase, encoded by (bin6_SPAdes_re-assembly_contigs.fa_assembly.RAST.CDS.480 and bin6_SPAdes_re-assembly_contigs.fa_assembly.RAST.CDS.480_mRNA) or (bin6_SPAdes_re-assembly_contigs.fa_assembly.RAST.CDS.1279 and bin6_SPAdes_re-assembly_contigs.fa_assembly.RAST.CDS.1279_mRNA).
- CTP + 1,2-diisotetradecanoyl-sn-glycerol 3-phosphate → PPi + H+ + CDP-1,2-diisotetradecanoylglycerol in the cytosol. isotetradecanoyl-phosphatidate cytidylyltransferase (EC 2.7.7.41), encoded by bin6_SPAdes_re-assembly_contigs.fa_assembly.RAST.CDS.1670_mRNA and bin6_SPAdes_re-assembly_contigs.fa_assembly.RAST.CDS.1670.
- Glycerol-3-phosphate + CDP-1,2-diisotetradecanoylglycerol ⇌ CMP + Diisotetradecanoylphosphatidylglycerophosphate in the cytosol. isotetradecanoyl-CDPdiacylglycerol:sn-glycerol-3-phosphate 3-phosphatidyltransferase (EC 2.7.8.5), encoded by bin6_SPAdes_re-assembly_contigs.fa_assembly.RAST.CDS.185 and bin6_SPAdes_re-assembly_contigs.fa_assembly.RAST.CDS.185_mRNA.
- Acetyl-CoA + Carboxybiotin-carboxyl-carrier protein → Malonyl-CoA + Holo-[carboxylase] in the cytosol. Acetyl-CoA:carbon-dioxide ligase (ADP-forming) (EC 6.4.1.2), encoded by bin6_SPAdes_re-assembly_contigs.fa_assembly.RAST.CDS.343_mRNA and bin6_SPAdes_re-assembly_contigs.fa_assembly.RAST.CDS.343 and bin6_SPAdes_re-assembly_contigs.fa_assembly.RAST.CDS.344_mRNA and bin6_SPAdes_re-assembly_contigs.fa_assembly.RAST.CDS.344.
- 11-methyl-3-hydroxy-dodecanoyl-ACP ⇌ H2O + 11-methyl-trans-dodec-2-enoyl-ACP in the cytosol. 11-methyl-3-hydroxy-dodecanoyl-ACP hydro-lyase (EC 4.2.1.0), encoded by bin6_SPAdes_re-assembly_contigs.fa_assembly.RAST.CDS.346_mRNA and bin6_SPAdes_re-assembly_contigs.fa_assembly.RAST.CDS.346.
- 14-methyl-3-hydroxy-hexa-decanoyl-ACP ⇌ H2O + 14-methyl-trans-hexa-dec-2-enoyl-ACP in the cytosol. 14-methyl-3-hydroxy-hexa-decanoyl-ACP hydro-lyase (EC 4.2.1.0), encoded by bin6_SPAdes_re-assembly_contigs.fa_assembly.RAST.CDS.346_mRNA and bin6_SPAdes_re-assembly_contigs.fa_assembly.RAST.CDS.346.
- H2O + Ala-Leu → L-Alanine + L-Leucine in the cytosol. aminopeptidase (EC 3.4.13.18), encoded by (bin6_SPAdes_re-assembly_contigs.fa_assembly.RAST.CDS.480 and bin6_SPAdes_re-assembly_contigs.fa_assembly.RAST.CDS.480_mRNA) or (bin6_SPAdes_re-assembly_contigs.fa_assembly.RAST.CDS.1279 and bin6_SPAdes_re-assembly_contigs.fa_assembly.RAST.CDS.1279_mRNA).
- 15-methyl-3-hydroxy-hexa-decanoyl-ACP ⇌ H2O + 15-methyl-trans-hexa-dec-2-enoyl-ACP in the cytosol. 15-methyl-3-hydroxy-hexa-decanoyl-ACP hydro-lyase (EC 4.2.1.0), encoded by bin6_SPAdes_re-assembly_contigs.fa_assembly.RAST.CDS.346_mRNA and bin6_SPAdes_re-assembly_contigs.fa_assembly.RAST.CDS.346.
- H2O + NH3 + Acetylphosphate + trdox → Phosphate + Glycine + H+ + trdrd in the cytosol. acetyl-phosphate ammonia:thioredoxin disulfide oxidoreductase(glycine-forming) (EC 1.21.4.2), encoded by bin6_SPAdes_re-assembly_contigs.fa_assembly.RAST.CDS.1041 and bin6_SPAdes_re-assembly_contigs.fa_assembly.RAST.CDS.1039 and bin6_SPAdes_re-assembly_contigs.fa_assembly.RAST.CDS.1040.
- H2O + trdox + Peptide-L-methionine ⇌ trdrd + Peptide-L-methionine (R)-S-oxide in the cytosol. peptide-methionine:thioredoxin-disulfide S-oxidoreductase (EC 1.8.4.12), encoded by bin6_SPAdes_re-assembly_contigs.fa_assembly.RAST.CDS.7.
- CTP + 1,2-dianteisopentadecanoyl-sn-glycerol 3-phosphate → PPi + H+ + CDP-1,2-dianteisopentadecanoylglycerol in the cytosol. anteisopentadecanoyl-phosphatidate cytidylyltransferase (EC 2.7.7.41), encoded by bin6_SPAdes_re-assembly_contigs.fa_assembly.RAST.CDS.1670_mRNA and bin6_SPAdes_re-assembly_contigs.fa_assembly.RAST.CDS.1670.
- Glycerol-3-phosphate + CDP-1,2-dianteisopentadecanoylglycerol ⇌ CMP + Dianteisopentadecanoylphosphatidylglycerophosphate in the cytosol. anteisopentadecanoyl-CDPdiacylglycerol:sn-glycerol-3-phosphate 3-phosphatidyltransferase (EC 2.7.8.5), encoded by bin6_SPAdes_re-assembly_contigs.fa_assembly.RAST.CDS.185 and bin6_SPAdes_re-assembly_contigs.fa_assembly.RAST.CDS.185_mRNA.
- CTP + 1,2-dianteisoheptadecanoyl-sn-glycerol 3-phosphate → PPi + H+ + CDP-1,2-dianteisoheptadecanoylglycerol in the cytosol. anteisoheptadecanoyl-phosphatidate cytidylyltransferase (EC 2.7.7.41), encoded by bin6_SPAdes_re-assembly_contigs.fa_assembly.RAST.CDS.1670_mRNA and bin6_SPAdes_re-assembly_contigs.fa_assembly.RAST.CDS.1670.
- Glycerol-3-phosphate + CDP-1,2-dianteisoheptadecanoylglycerol ⇌ CMP + Dianteisoheptadecanoylphosphatidylglycerophosphate in the cytosol. anteisoheptadecanoyl-CDPdiacylglycerol:sn-glycerol-3-phosphate 3-phosphatidyltransferase (EC 2.7.8.5), encoded by bin6_SPAdes_re-assembly_contigs.fa_assembly.RAST.CDS.185 and bin6_SPAdes_re-assembly_contigs.fa_assembly.RAST.CDS.185_mRNA.
- 10-methyl-3-hydroxy-dodecanoyl-ACP ⇌ H2O + 10-methyl-trans-dodec-2-enoyl-ACP in the cytosol. 10-methyl-3-hydroxy-dodecanoyl-ACP hydro-lyase (EC 4.2.1.0), encoded by bin6_SPAdes_re-assembly_contigs.fa_assembly.RAST.CDS.346_mRNA and bin6_SPAdes_re-assembly_contigs.fa_assembly.RAST.CDS.346.
- hexadecanoyl-acp + Malonyl-acyl-carrierprotein- → CO2 + ACP + 3-Oxooctodecanoyl-ACP in the cytosol. 3-Oxooctodecanoyl-ACP:malonyl-[acyl-carrier-protein] C-acyltransferase (decarboxylating) (EC 2.3.1.0), encoded by (bin6_SPAdes_re-assembly_contigs.fa_assembly.RAST.CDS.348_mRNA and bin6_SPAdes_re-assembly_contigs.fa_assembly.RAST.CDS.348) or bin6_SPAdes_re-assembly_contigs.fa_assembly.RAST.CDS.262.
- NADPH + H+ + 3-Oxooctodecanoyl-ACP ⇌ NADP + 3-Hydroxyoctodecanoyl-ACP in the cytosol. 3-Hydroxyoctodecanoyl-ACP:NADP+ oxidoreductase (EC 1.1.1.0), encoded by bin6_SPAdes_re-assembly_contigs.fa_assembly.RAST.CDS.349.
- 3-Hydroxyoctodecanoyl-ACP ⇌ H2O + trans-Octodec-2-enoyl-ACP in the cytosol. trans-Octodec-2-enoyl-ACP hydro-lyase (EC 4.2.1.0), encoded by bin6_SPAdes_re-assembly_contigs.fa_assembly.RAST.CDS.346_mRNA and bin6_SPAdes_re-assembly_contigs.fa_assembly.RAST.CDS.346.
- 0.516638 dATP + 0.516638 dGTP + 0.516638 dCTP + 0.516638 TTP → DNA + 2.06655 PPi in the cytosol. DNA synthesis, encoded by bin6_SPAdes_re-assembly_contigs.fa_assembly.RAST.CDS.1766 and bin6_SPAdes_re-assembly_contigs.fa_assembly.RAST.CDS.225 and bin6_SPAdes_re-assembly_contigs.fa_assembly.RAST.CDS.1550_mRNA and bin6_SPAdes_re-assembly_contigs.fa_assembly.RAST.CDS.1170_mRNA and bin6_SPAdes_re-assembly_contigs.fa_assembly.RAST.CDS.1392 and bin6_SPAdes_re-assembly_contigs.fa_assembly.RAST.CDS.1766_mRNA and bin6_SPAdes_re-assembly_contigs.fa_assembly.RAST.CDS.359 and bin6_SPAdes_re-assembly_contigs.fa_assembly.RAST.CDS.1295 and bin6_SPAdes_re-assembly_contigs.fa_assembly.RAST.CDS.221 and bin6_SPAdes_re-assembly_contigs.fa_assembly.RAST.CDS.811_mRNA and bin6_SPAdes_re-assembly_contigs.fa_assembly.RAST.CDS.1170 and bin6_SPAdes_re-assembly_contigs.fa_assembly.RAST.CDS.1459 and bin6_SPAdes_re-assembly_contigs.fa_assembly.RAST.CDS.1392_mRNA and bin6_SPAdes_re-assembly_contigs.fa_assembly.RAST.CDS.1411 and bin6_SPAdes_re-assembly_contigs.fa_assembly.RAST.CDS.1342_mRNA and bin6_SPAdes_re-assembly_contigs.fa_assembly.RAST.CDS.224 and bin6_SPAdes_re-assembly_contigs.fa_assembly.RAST.CDS.359_mRNA and bin6_SPAdes_re-assembly_contigs.fa_assembly.RAST.CDS.961 and bin6_SPAdes_re-assembly_contigs.fa_assembly.RAST.CDS.224_mRNA and bin6_SPAdes_re-assembly_contigs.fa_assembly.RAST.CDS.225_mRNA and bin6_SPAdes_re-assembly_contigs.fa_assembly.RAST.CDS.1474_mRNA and bin6_SPAdes_re-assembly_contigs.fa_assembly.RAST.CDS.859_mRNA and bin6_SPAdes_re-assembly_contigs.fa_assembly.RAST.CDS.1747_mRNA and bin6_SPAdes_re-assembly_contigs.fa_assembly.RAST.CDS.1747 and bin6_SPAdes_re-assembly_contigs.fa_assembly.RAST.CDS.1295_mRNA and bin6_SPAdes_re-assembly_contigs.fa_assembly.RAST.CDS.1342 and bin6_SPAdes_re-assembly_contigs.fa_assembly.RAST.CDS.811 and bin6_SPAdes_re-assembly_contigs.fa_assembly.RAST.CDS.221_mRNA and bin6_SPAdes_re-assembly_contigs.fa_assembly.RAST.CDS.859 and bin6_SPAdes_re-assembly_contigs.fa_assembly.RAST.CDS.961_mRNA and bin6_SPAdes_re-assembly_contigs.fa_assembly.RAST.CDS.1552 and bin6_SPAdes_re-assembly_contigs.fa_assembly.RAST.CDS.1459_mRNA and bin6_SPAdes_re-assembly_contigs.fa_assembly.RAST.CDS.1748 and bin6_SPAdes_re-assembly_contigs.fa_assembly.RAST.CDS.1550 and bin6_SPAdes_re-assembly_contigs.fa_assembly.RAST.CDS.1748_mRNA and bin6_SPAdes_re-assembly_contigs.fa_assembly.RAST.CDS.1474 and bin6_SPAdes_re-assembly_contigs.fa_assembly.RAST.CDS.1552_mRNA and bin6_SPAdes_re-assembly_contigs.fa_assembly.RAST.CDS.1512 and bin6_SPAdes_re-assembly_contigs.fa_assembly.RAST.CDS.1512_mRNA and bin6_SPAdes_re-assembly_contigs.fa_assembly.RAST.CDS.1411_mRNA.
- H2O + alpha-Methyl-D-glucoside ⇌ D-Glucose + Methanol in the cytosol. beta-glucosidase (methyl-alpha-D-glucoside) (EC 3.2.1.21), encoded by bin6_SPAdes_re-assembly_contigs.fa_assembly.RAST.CDS.1765_mRNA and bin6_SPAdes_re-assembly_contigs.fa_assembly.RAST.CDS.1765.
- H2O + beta-Methylglucoside ⇌ D-Glucose + Methanol in the cytosol. beta-glucosidase (EC 3.2.1.21), encoded by bin6_SPAdes_re-assembly_contigs.fa_assembly.RAST.CDS.1765_mRNA and bin6_SPAdes_re-assembly_contigs.fa_assembly.RAST.CDS.1765.
- 4-methyl-3-hydroxy-hexanoyl-ACP ⇌ H2O + 4-methyl-trans-hex-2-enoyl-ACP in the cytosol. 4-methyl-3-hydroxy-hexanoyl-ACP hydro-lyase (EC 4.2.1.0), encoded by bin6_SPAdes_re-assembly_contigs.fa_assembly.RAST.CDS.346_mRNA and bin6_SPAdes_re-assembly_contigs.fa_assembly.RAST.CDS.346.
- CTP + 1,2-diisopentadecanoyl-sn-glycerol 3-phosphate → PPi + H+ + CDP-1,2-diisopentadecanoylglycerol in the cytosol. isopentadecanoyl-phosphatidate cytidylyltransferase (EC 2.7.7.41), encoded by bin6_SPAdes_re-assembly_contigs.fa_assembly.RAST.CDS.1670_mRNA and bin6_SPAdes_re-assembly_contigs.fa_assembly.RAST.CDS.1670.
- Glycerol-3-phosphate + CDP-1,2-diisopentadecanoylglycerol ⇌ CMP + Diisopentadecanoylphosphatidylglycerophosphate in the cytosol. isopentadecanoyl-CDPdiacylglycerol:sn-glycerol-3-phosphate 3-phosphatidyltransferase (EC 2.7.8.5), encoded by bin6_SPAdes_re-assembly_contigs.fa_assembly.RAST.CDS.185 and bin6_SPAdes_re-assembly_contigs.fa_assembly.RAST.CDS.185_mRNA.
- Phosphate + Glycogen ⇌ Glucose-1-phosphate + glycogen(n-1) in the cytosol. 1,4-alpha-glucan-branching enzyme, encoded by bin6_SPAdes_re-assembly_contigs.fa_assembly.RAST.CDS.1484_mRNA and bin6_SPAdes_re-assembly_contigs.fa_assembly.RAST.CDS.1484.
- 0.524959 ATP + 0.647183 GTP + 0.398729 CTP + 0.430787 UTP → mRNA + 2.00166 PPi in the cytosol. mRNA synthesis, encoded by bin6_SPAdes_re-assembly_contigs.fa_assembly.RAST.CDS.1218 and bin6_SPAdes_re-assembly_contigs.fa_assembly.RAST.CDS.473 and bin6_SPAdes_re-assembly_contigs.fa_assembly.RAST.CDS.473_mRNA and bin6_SPAdes_re-assembly_contigs.fa_assembly.RAST.CDS.1645_mRNA and bin6_SPAdes_re-assembly_contigs.fa_assembly.RAST.CDS.1645 and bin6_SPAdes_re-assembly_contigs.fa_assembly.RAST.CDS.1758_mRNA and bin6_SPAdes_re-assembly_contigs.fa_assembly.RAST.CDS.1218_mRNA and bin6_SPAdes_re-assembly_contigs.fa_assembly.RAST.CDS.1758 and bin6_SPAdes_re-assembly_contigs.fa_assembly.RAST.CDS.1290 and bin6_SPAdes_re-assembly_contigs.fa_assembly.RAST.CDS.1290_mRNA.
- H2O + Cystathionine → NH3 + Pyruvate + Homocysteine in the cytosol. Cystathionine L-homocysteine-lyase (deaminating) (EC 4.4.1.8), encoded by bin6_SPAdes_re-assembly_contigs.fa_assembly.RAST.CDS.155_mRNA and bin6_SPAdes_re-assembly_contigs.fa_assembly.RAST.CDS.155.
- Pyruvate + UTP → UDP + Phosphoenolpyruvate + H+ in the cytosol. UTP:pyruvate 2-O-phosphotransferase (EC 2.7.1.40), encoded by bin6_SPAdes_re-assembly_contigs.fa_assembly.RAST.CDS.91_mRNA and bin6_SPAdes_re-assembly_contigs.fa_assembly.RAST.CDS.91.
- Pyruvate + CTP → Phosphoenolpyruvate + H+ + CDP in the cytosol. CTP:pyruvate 2-O-phosphotransferase (EC 2.7.1.40), encoded by bin6_SPAdes_re-assembly_contigs.fa_assembly.RAST.CDS.91_mRNA and bin6_SPAdes_re-assembly_contigs.fa_assembly.RAST.CDS.91.
- CTP + 1,2-diisoheptadecanoyl-sn-glycerol 3-phosphate → PPi + H+ + CDP-1,2-diisoheptadecanoylglycerol in the cytosol. isoheptadecanoyl-phosphatidate cytidylyltransferase (EC 2.7.7.41), encoded by bin6_SPAdes_re-assembly_contigs.fa_assembly.RAST.CDS.1670_mRNA and bin6_SPAdes_re-assembly_contigs.fa_assembly.RAST.CDS.1670.
- Glycerol-3-phosphate + CDP-1,2-diisoheptadecanoylglycerol ⇌ CMP + Diisoheptadecanoylphosphatidylglycerophosphate in the cytosol. isoheptadecanoyl-CDPdiacylglycerol:sn-glycerol-3-phosphate 3-phosphatidyltransferase (EC 2.7.8.5), encoded by bin6_SPAdes_re-assembly_contigs.fa_assembly.RAST.CDS.185 and bin6_SPAdes_re-assembly_contigs.fa_assembly.RAST.CDS.185_mRNA.
- 2 H+ + 2 Reducedferredoxin ⇌ 2 Oxidizedferredoxin + H2 in the cytosol. hydrogen:ferredoxin oxidoreductase (EC 1.12.7.2, 1.12.99.-), encoded by bin6_SPAdes_re-assembly_contigs.fa_assembly.RAST.CDS.711_mRNA and bin6_SPAdes_re-assembly_contigs.fa_assembly.RAST.CDS.711.
- H2O + 5-Hydroxyisourate → CO2 + H+ + (R)-Allantoin in the cytosol. rxn04132, no gene assigned.
- H2O + 5-Hydroxyisourate → CO2 + H+ + Allantoin in the cytosol. rxn04133, no gene assigned.
- NH3 + Glyoxalate → H2O + Iminoglycine in the cytosol. RXN-13329, no gene assigned.
- all-trans-Heptaprenyl diphosphate + Isopentenyldiphosphate → Farnesylfarnesylgeraniol + PPi + H+ in the cytosol. rxn12008 (EC 2.5.1.-), no gene assigned.
- 2 Phosphatidylglycerol dioctadecanoyl → Glycerol + Stearoylcardiolipin (B. subtilis) in the cytosol. stearoyl-cardiolipin synthase, no gene assigned.
- 30 UDP-N-acetyl-D-galactosamine + H2O + 30 UDP-glucose → 30 UDP + 30 H+ + 30 UMP + tcam in the cytosol. TECA4S, no gene assigned.
- 1,2-Diacyl-sn-glycerol dioctadecanoyl + UDP-glucose → Monoglucosyl-1,2 distearoylglycerol + UDP in the cytosol. stearoyl-UDP-glucosyltransferase (monoglucosyl), no gene assigned.
- UDP-glucose + Monoglucosyl-1,2 distearoylglycerol → UDP + Diglucosyl-1,2 distearoylglycerol in the cytosol. stearoyl-UDP-glucosyltransferase (diglucosyl), no gene assigned.
- 24 CDPglycerol + Diglucosyl-1,2 distearoylglycerol → 24 CMP + 24 H+ + Stearoyllipoteichoic acid (n=24), linked, unsubstituted in the cytosol. stearoyl-lipoteichoic acid synthesis (n=24), linked, unsubstituted (EC 2.7.8.12), no gene assigned.
- 24 UDP-N-acetylglucosamine + Stearoyllipoteichoic acid (n=24), linked, unsubstituted → 24 UDP + Stearoyllipoteichoic acid (n=24), linked, N-acetyl-D-glucosamine in the cytosol. stearoyl-lipoteichoic acid synthesis (n=24), linked, N-acetylglucosamine substituted (EC 2.7.8.-), no gene assigned.
- 24 UDP-glucose + Stearoyllipoteichoic acid (n=24), linked, unsubstituted → 24 UDP + Stearoyllipoteichoic acid (n=24), linked, glucose substituted in the cytosol. stearoyl-lipoteichoic acid synthesis (n=24), linked, glucose substituted (EC 2.4.1.52), no gene assigned.
- 24 ATP + 24 D-Alanine + Stearoyllipoteichoic acid (n=24), linked, unsubstituted → 24 PPi + 24 AMP + 48 H+ + Stearoyllipoteichoic acid (n=24), linked, D-alanine substituted in the cytosol. stearoyl-lipoteichoic acid synthesis (n=24), unlinked, D-alanine substituted, no gene assigned.
- NADH + H+ + Hexadecenoyl-ACP → NAD + Palmitoyl-ACP in the cytosol. Hexadecanoyl-[acyl-carrier protein]:malonyl-CoA  C-acyltransferase, no gene assigned.
- 45 CDPglycerol + N-Acetyl-beta-D-mannosaminyl-1,4-N-acetyl-D- glucosaminyldiphosphoundecaprenol → 45 CMP + 45 H+ + Prenol-45n teichoic acid in the cytosol. CDP-glycerol:poly(glycerophosphate) glycerophosphotransferase (EC 2.7.8.12), no gene assigned.
- Prenol-45n teichoic acid + 45 UDP-glucose → 45 UDP + Prenol-45n teichoic acid-glucose substituted in the cytosol. Poly(glycerol-phosphate) alpha-glucosyltransferase (EC 2.4.1.52), no gene assigned.
- 45 ATP + 45 D-Alanine + Prenol-45n teichoic acid → Prenol-45n teichoic acid-alanine substituted + 45 PPi + 45 AMP + 90 H+ in the cytosol. D-alanine-poly(phosphoribitol) ligase (EC 6.1.1.13), no gene assigned.
- 2-Oxobutyrate + 2-Hydroxyethyl-ThPP → TPP + 2-Aceto-2-hydroxybutanoate in the cytosol. (S)-2-Aceto-2-hydroxybutanoate pyruvate-lyase (carboxylating) (EC 2.2.1.6), no gene assigned.

Genes: bin6_SPAdes_re-assembly_contigs.fa_assembly.RAST.CDS.185, bin6_SPAdes_re-assembly_contigs.fa_assembly.RAST.CDS.185_mRNA, bin6_SPAdes_re-assembly_contigs.fa_assembly.RAST.CDS.1670_mRNA, bin6_SPAdes_re-assembly_contigs.fa_assembly.RAST.CDS.1670, bin6_SPAdes_re-assembly_contigs.fa_assembly.RAST.CDS.480, bin6_SPAdes_re-assembly_contigs.fa_assembly.RAST.CDS.480_mRNA, bin6_SPAdes_re-assembly_contigs.fa_assembly.RAST.CDS.1279, bin6_SPAdes_re-assembly_contigs.fa_assembly.RAST.CDS.1279_mRNA, bin6_SPAdes_re-assembly_contigs.fa_assembly.RAST.CDS.346_mRNA, bin6_SPAdes_re-assembly_contigs.fa_assembly.RAST.CDS.346, bin6_SPAdes_re-assembly_contigs.fa_assembly.RAST.CDS.91_mRNA, bin6_SPAdes_re-assembly_contigs.fa_assembly.RAST.CDS.91, bin6_SPAdes_re-assembly_contigs.fa_assembly.RAST.CDS.349, bin6_SPAdes_re-assembly_contigs.fa_assembly.RAST.CDS.343_mRNA, bin6_SPAdes_re-assembly_contigs.fa_assembly.RAST.CDS.343, bin6_SPAdes_re-assembly_contigs.fa_assembly.RAST.CDS.344_mRNA, bin6_SPAdes_re-assembly_contigs.fa_assembly.RAST.CDS.344, bin6_SPAdes_re-assembly_contigs.fa_assembly.RAST.CDS.1665, bin6_SPAdes_re-assembly_contigs.fa_assembly.RAST.CDS.484, bin6_SPAdes_re-assembly_contigs.fa_assembly.RAST.CDS.1510, bin6_SPAdes_re-assembly_contigs.fa_assembly.RAST.CDS.695, bin6_SPAdes_re-assembly_contigs.fa_assembly.RAST.CDS.1336_mRNA, bin6_SPAdes_re-assembly_contigs.fa_assembly.RAST.CDS.472, bin6_SPAdes_re-assembly_contigs.fa_assembly.RAST.CDS.1549, bin6_SPAdes_re-assembly_contigs.fa_assembly.RAST.CDS.1734, bin6_SPAdes_re-assembly_contigs.fa_assembly.RAST.CDS.273_mRNA, bin6_SPAdes_re-assembly_contigs.fa_assembly.RAST.CDS.485, bin6_SPAdes_re-assembly_contigs.fa_assembly.RAST.CDS.701_mRNA, bin6_SPAdes_re-assembly_contigs.fa_assembly.RAST.CDS.707, bin6_SPAdes_re-assembly_contigs.fa_assembly.RAST.CDS.1300_mRNA, bin6_SPAdes_re-assembly_contigs.fa_assembly.RAST.CDS.475, bin6_SPAdes_re-assembly_contigs.fa_assembly.RAST.CDS.487, bin6_SPAdes_re-assembly_contigs.fa_assembly.RAST.CDS.731, bin6_SPAdes_re-assembly_contigs.fa_assembly.RAST.CDS.694, bin6_SPAdes_re-assembly_contigs.fa_assembly.RAST.CDS.474, bin6_SPAdes_re-assembly_contigs.fa_assembly.RAST.CDS.698, bin6_SPAdes_re-assembly_contigs.fa_assembly.RAST.CDS.476_mRNA, bin6_SPAdes_re-assembly_contigs.fa_assembly.RAST.CDS.603_mRNA, bin6_SPAdes_re-assembly_contigs.fa_assembly.RAST.CDS.273, bin6_SPAdes_re-assembly_contigs.fa_assembly.RAST.CDS.875, bin6_SPAdes_re-assembly_contigs.fa_assembly.RAST.CDS.693, bin6_SPAdes_re-assembly_contigs.fa_assembly.RAST.CDS.483_mRNA, bin6_SPAdes_re-assembly_contigs.fa_assembly.RAST.CDS.737, bin6_SPAdes_re-assembly_contigs.fa_assembly.RAST.CDS.975_mRNA, bin6_SPAdes_re-assembly_contigs.fa_assembly.RAST.CDS.604, bin6_SPAdes_re-assembly_contigs.fa_assembly.RAST.CDS.1182_mRNA, bin6_SPAdes_re-assembly_contigs.fa_assembly.RAST.CDS.188_mRNA, bin6_SPAdes_re-assembly_contigs.fa_assembly.RAST.CDS.61_mRNA, bin6_SPAdes_re-assembly_contigs.fa_assembly.RAST.CDS.697, bin6_SPAdes_re-assembly_contigs.fa_assembly.RAST.CDS.604_mRNA, bin6_SPAdes_re-assembly_contigs.fa_assembly.RAST.CDS.179_mRNA, bin6_SPAdes_re-assembly_contigs.fa_assembly.RAST.CDS.1688_mRNA, bin6_SPAdes_re-assembly_contigs.fa_assembly.RAST.CDS.695_mRNA, bin6_SPAdes_re-assembly_contigs.fa_assembly.RAST.CDS.439_mRNA, bin6_SPAdes_re-assembly_contigs.fa_assembly.RAST.CDS.1551, bin6_SPAdes_re-assembly_contigs.fa_assembly.RAST.CDS.697_mRNA, bin6_SPAdes_re-assembly_contigs.fa_assembly.RAST.CDS.975, bin6_SPAdes_re-assembly_contigs.fa_assembly.RAST.CDS.107, bin6_SPAdes_re-assembly_contigs.fa_assembly.RAST.CDS.235_mRNA, bin6_SPAdes_re-assembly_contigs.fa_assembly.RAST.CDS.1464_mRNA, bin6_SPAdes_re-assembly_contigs.fa_assembly.RAST.CDS.1221, bin6_SPAdes_re-assembly_contigs.fa_assembly.RAST.CDS.702, bin6_SPAdes_re-assembly_contigs.fa_assembly.RAST.CDS.61, bin6_SPAdes_re-assembly_contigs.fa_assembly.RAST.CDS.874_mRNA, bin6_SPAdes_re-assembly_contigs.fa_assembly.RAST.CDS.693_mRNA, bin6_SPAdes_re-assembly_contigs.fa_assembly.RAST.CDS.477, bin6_SPAdes_re-assembly_contigs.fa_assembly.RAST.CDS.1107, bin6_SPAdes_re-assembly_contigs.fa_assembly.RAST.CDS.1300, bin6_SPAdes_re-assembly_contigs.fa_assembly.RAST.CDS.487_mRNA, bin6_SPAdes_re-assembly_contigs.fa_assembly.RAST.CDS.1569, bin6_SPAdes_re-assembly_contigs.fa_assembly.RAST.CDS.1510_mRNA, bin6_SPAdes_re-assembly_contigs.fa_assembly.RAST.CDS.696, bin6_SPAdes_re-assembly_contigs.fa_assembly.RAST.CDS.1759, bin6_SPAdes_re-assembly_contigs.fa_assembly.RAST.CDS.976_mRNA, bin6_SPAdes_re-assembly_contigs.fa_assembly.RAST.CDS.1516, bin6_SPAdes_re-assembly_contigs.fa_assembly.RAST.CDS.488_mRNA, bin6_SPAdes_re-assembly_contigs.fa_assembly.RAST.CDS.475_mRNA, bin6_SPAdes_re-assembly_contigs.fa_assembly.RAST.CDS.422, bin6_SPAdes_re-assembly_contigs.fa_assembly.RAST.CDS.107_mRNA, bin6_SPAdes_re-assembly_contigs.fa_assembly.RAST.CDS.699_mRNA, bin6_SPAdes_re-assembly_contigs.fa_assembly.RAST.CDS.874, bin6_SPAdes_re-assembly_contigs.fa_assembly.RAST.CDS.704_mRNA, bin6_SPAdes_re-assembly_contigs.fa_assembly.RAST.CDS.179, bin6_SPAdes_re-assembly_contigs.fa_assembly.RAST.CDS.1221_mRNA, bin6_SPAdes_re-assembly_contigs.fa_assembly.RAST.CDS.486, bin6_SPAdes_re-assembly_contigs.fa_assembly.RAST.CDS.476, bin6_SPAdes_re-assembly_contigs.fa_assembly.RAST.CDS.1759_mRNA, bin6_SPAdes_re-assembly_contigs.fa_assembly.RAST.CDS.1665_mRNA, bin6_SPAdes_re-assembly_contigs.fa_assembly.RAST.CDS.737_mRNA, bin6_SPAdes_re-assembly_contigs.fa_assembly.RAST.CDS.702_mRNA, bin6_SPAdes_re-assembly_contigs.fa_assembly.RAST.CDS.1465, bin6_SPAdes_re-assembly_contigs.fa_assembly.RAST.CDS.483, bin6_SPAdes_re-assembly_contigs.fa_assembly.RAST.CDS.488, bin6_SPAdes_re-assembly_contigs.fa_assembly.RAST.CDS.1336, bin6_SPAdes_re-assembly_contigs.fa_assembly.RAST.CDS.484_mRNA, bin6_SPAdes_re-assembly_contigs.fa_assembly.RAST.CDS.439, bin6_SPAdes_re-assembly_contigs.fa_assembly.RAST.CDS.1171_mRNA, bin6_SPAdes_re-assembly_contigs.fa_assembly.RAST.CDS.705_mRNA, bin6_SPAdes_re-assembly_contigs.fa_assembly.RAST.CDS.797_mRNA, bin6_SPAdes_re-assembly_contigs.fa_assembly.RAST.CDS.703_mRNA, bin6_SPAdes_re-assembly_contigs.fa_assembly.RAST.CDS.188, bin6_SPAdes_re-assembly_contigs.fa_assembly.RAST.CDS.698_mRNA, bin6_SPAdes_re-assembly_contigs.fa_assembly.RAST.CDS.1516_mRNA, bin6_SPAdes_re-assembly_contigs.fa_assembly.RAST.CDS.486_mRNA, bin6_SPAdes_re-assembly_contigs.fa_assembly.RAST.CDS.699, bin6_SPAdes_re-assembly_contigs.fa_assembly.RAST.CDS.253, bin6_SPAdes_re-assembly_contigs.fa_assembly.RAST.CDS.704, bin6_SPAdes_re-assembly_contigs.fa_assembly.RAST.CDS.603, bin6_SPAdes_re-assembly_contigs.fa_assembly.RAST.CDS.705, bin6_SPAdes_re-assembly_contigs.fa_assembly.RAST.CDS.700_mRNA, bin6_SPAdes_re-assembly_contigs.fa_assembly.RAST.CDS.235, bin6_SPAdes_re-assembly_contigs.fa_assembly.RAST.CDS.875_mRNA, bin6_SPAdes_re-assembly_contigs.fa_assembly.RAST.CDS.1705_mRNA, bin6_SPAdes_re-assembly_contigs.fa_assembly.RAST.CDS.976, bin6_SPAdes_re-assembly_contigs.fa_assembly.RAST.CDS.703, bin6_SPAdes_re-assembly_contigs.fa_assembly.RAST.CDS.1688, bin6_SPAdes_re-assembly_contigs.fa_assembly.RAST.CDS.1465_mRNA, bin6_SPAdes_re-assembly_contigs.fa_assembly.RAST.CDS.472_mRNA, bin6_SPAdes_re-assembly_contigs.fa_assembly.RAST.CDS.700, bin6_SPAdes_re-assembly_contigs.fa_assembly.RAST.CDS.1734_mRNA, bin6_SPAdes_re-assembly_contigs.fa_assembly.RAST.CDS.696_mRNA, bin6_SPAdes_re-assembly_contigs.fa_assembly.RAST.CDS.694_mRNA, bin6_SPAdes_re-assembly_contigs.fa_assembly.RAST.CDS.706_mRNA, bin6_SPAdes_re-assembly_contigs.fa_assembly.RAST.CDS.1569_mRNA, bin6_SPAdes_re-assembly_contigs.fa_assembly.RAST.CDS.701, bin6_SPAdes_re-assembly_contigs.fa_assembly.RAST.CDS.738_mRNA, bin6_SPAdes_re-assembly_contigs.fa_assembly.RAST.CDS.1107_mRNA, bin6_SPAdes_re-assembly_contigs.fa_assembly.RAST.CDS.1182, bin6_SPAdes_re-assembly_contigs.fa_assembly.RAST.CDS.1171, bin6_SPAdes_re-assembly_contigs.fa_assembly.RAST.CDS.1464, bin6_SPAdes_re-assembly_contigs.fa_assembly.RAST.CDS.738, bin6_SPAdes_re-assembly_contigs.fa_assembly.RAST.CDS.797, bin6_SPAdes_re-assembly_contigs.fa_assembly.RAST.CDS.485_mRNA, bin6_SPAdes_re-assembly_contigs.fa_assembly.RAST.CDS.731_mRNA, bin6_SPAdes_re-assembly_contigs.fa_assembly.RAST.CDS.1549_mRNA, bin6_SPAdes_re-assembly_contigs.fa_assembly.RAST.CDS.706, bin6_SPAdes_re-assembly_contigs.fa_assembly.RAST.CDS.1705, bin6_SPAdes_re-assembly_contigs.fa_assembly.RAST.CDS.1041, bin6_SPAdes_re-assembly_contigs.fa_assembly.RAST.CDS.1039, bin6_SPAdes_re-assembly_contigs.fa_assembly.RAST.CDS.1040, bin6_SPAdes_re-assembly_contigs.fa_assembly.RAST.CDS.690, bin6_SPAdes_re-assembly_contigs.fa_assembly.RAST.CDS.348_mRNA, bin6_SPAdes_re-assembly_contigs.fa_assembly.RAST.CDS.348, bin6_SPAdes_re-assembly_contigs.fa_assembly.RAST.CDS.262, bin6_SPAdes_re-assembly_contigs.fa_assembly.RAST.CDS.1766, bin6_SPAdes_re-assembly_contigs.fa_assembly.RAST.CDS.225, bin6_SPAdes_re-assembly_contigs.fa_assembly.RAST.CDS.1550_mRNA, bin6_SPAdes_re-assembly_contigs.fa_assembly.RAST.CDS.1170_mRNA, bin6_SPAdes_re-assembly_contigs.fa_assembly.RAST.CDS.1392, bin6_SPAdes_re-assembly_contigs.fa_assembly.RAST.CDS.1766_mRNA, bin6_SPAdes_re-assembly_contigs.fa_assembly.RAST.CDS.359, bin6_SPAdes_re-assembly_contigs.fa_assembly.RAST.CDS.1295, bin6_SPAdes_re-assembly_contigs.fa_assembly.RAST.CDS.221, bin6_SPAdes_re-assembly_contigs.fa_assembly.RAST.CDS.811_mRNA, bin6_SPAdes_re-assembly_contigs.fa_assembly.RAST.CDS.1170, bin6_SPAdes_re-assembly_contigs.fa_assembly.RAST.CDS.1459, bin6_SPAdes_re-assembly_contigs.fa_assembly.RAST.CDS.1392_mRNA, bin6_SPAdes_re-assembly_contigs.fa_assembly.RAST.CDS.1411, bin6_SPAdes_re-assembly_contigs.fa_assembly.RAST.CDS.1342_mRNA, bin6_SPAdes_re-assembly_contigs.fa_assembly.RAST.CDS.224, bin6_SPAdes_re-assembly_contigs.fa_assembly.RAST.CDS.359_mRNA, bin6_SPAdes_re-assembly_contigs.fa_assembly.RAST.CDS.961, bin6_SPAdes_re-assembly_contigs.fa_assembly.RAST.CDS.224_mRNA, bin6_SPAdes_re-assembly_contigs.fa_assembly.RAST.CDS.225_mRNA, bin6_SPAdes_re-assembly_contigs.fa_assembly.RAST.CDS.1474_mRNA, bin6_SPAdes_re-assembly_contigs.fa_assembly.RAST.CDS.859_mRNA, bin6_SPAdes_re-assembly_contigs.fa_assembly.RAST.CDS.1747_mRNA, bin6_SPAdes_re-assembly_contigs.fa_assembly.RAST.CDS.1747, bin6_SPAdes_re-assembly_contigs.fa_assembly.RAST.CDS.1295_mRNA, bin6_SPAdes_re-assembly_contigs.fa_assembly.RAST.CDS.1342, bin6_SPAdes_re-assembly_contigs.fa_assembly.RAST.CDS.811, bin6_SPAdes_re-assembly_contigs.fa_assembly.RAST.CDS.221_mRNA, bin6_SPAdes_re-assembly_contigs.fa_assembly.RAST.CDS.859, bin6_SPAdes_re-assembly_contigs.fa_assembly.RAST.CDS.961_mRNA, bin6_SPAdes_re-assembly_contigs.fa_assembly.RAST.CDS.1552, bin6_SPAdes_re-assembly_contigs.fa_assembly.RAST.CDS.1459_mRNA, bin6_SPAdes_re-assembly_contigs.fa_assembly.RAST.CDS.1748, bin6_SPAdes_re-assembly_contigs.fa_assembly.RAST.CDS.1550, bin6_SPAdes_re-assembly_contigs.fa_assembly.RAST.CDS.1748_mRNA, bin6_SPAdes_re-assembly_contigs.fa_assembly.RAST.CDS.1474, bin6_SPAdes_re-assembly_contigs.fa_assembly.RAST.CDS.1552_mRNA, bin6_SPAdes_re-assembly_contigs.fa_assembly.RAST.CDS.1512, bin6_SPAdes_re-assembly_contigs.fa_assembly.RAST.CDS.1512_mRNA, bin6_SPAdes_re-assembly_contigs.fa_assembly.RAST.CDS.1411_mRNA, bin6_SPAdes_re-assembly_contigs.fa_assembly.RAST.CDS.1765_mRNA, bin6_SPAdes_re-assembly_contigs.fa_assembly.RAST.CDS.1765, bin6_SPAdes_re-assembly_contigs.fa_assembly.RAST.CDS.7, bin6_SPAdes_re-assembly_contigs.fa_assembly.RAST.CDS.1484_mRNA, bin6_SPAdes_re-assembly_contigs.fa_assembly.RAST.CDS.1484, bin6_SPAdes_re-assembly_contigs.fa_assembly.RAST.CDS.418, bin6_SPAdes_re-assembly_contigs.fa_assembly.RAST.CDS.1218, bin6_SPAdes_re-assembly_contigs.fa_assembly.RAST.CDS.473, bin6_SPAdes_re-assembly_contigs.fa_assembly.RAST.CDS.473_mRNA, bin6_SPAdes_re-assembly_contigs.fa_assembly.RAST.CDS.1645_mRNA, bin6_SPAdes_re-assembly_contigs.fa_assembly.RAST.CDS.1645, bin6_SPAdes_re-assembly_contigs.fa_assembly.RAST.CDS.1758_mRNA, bin6_SPAdes_re-assembly_contigs.fa_assembly.RAST.CDS.1218_mRNA, bin6_SPAdes_re-assembly_contigs.fa_assembly.RAST.CDS.1758, bin6_SPAdes_re-assembly_contigs.fa_assembly.RAST.CDS.1290, bin6_SPAdes_re-assembly_contigs.fa_assembly.RAST.CDS.1290_mRNA, bin6_SPAdes_re-assembly_contigs.fa_assembly.RAST.CDS.155_mRNA, bin6_SPAdes_re-assembly_contigs.fa_assembly.RAST.CDS.155, bin6_SPAdes_re-assembly_contigs.fa_assembly.RAST.CDS.711_mRNA, bin6_SPAdes_re-assembly_contigs.fa_assembly.RAST.CDS.711